Cardiolipin Biosynthesis CL(i-15:0/16:0/i-19:0/i-19:0) (SMP0236110, PW237855)

Organism: Homo sapiens
Category: Metabolite Pathway / Metabolic

Description
Cardiolipin (CL) is an important component of the inner mitochondrial membrane where it constitutes about 20% of the total lipid composition. It is essential for the optimal function of numerous enzymes that are involved in mitochondrial energy metabolism (Wikipedia). Cardiolipin biosynthesis occurs mainly in the mitochondria, but there also exists an alternative synthesis route for CDP-diacylglycerol that takes place in the endoplasmic reticulum. This second route may supplement this pathway. All membrane-localized enzymes are coloured dark green in the image. First, dihydroxyacetone phosphate (or glycerone phosphate) from glycolysis is used by the cytosolic enzyme glycerol-3-phosphate dehydrogenase [NAD(+)] to synthesize sn-glycerol 3-phosphate. Second, the mitochondrial outer membrane enzyme glycerol-3-phosphate acyltransferase esterifies an acyl-group to the sn-1 position of sn-glycerol 3-phosphate to form 1-acyl-sn-glycerol 3-phosphate (lysophosphatidic acid or LPA). Third, the enzyme 1-acyl-sn-glycerol-3-phosphate acyltransferase converts LPA into phosphatidic acid (PA or 1,2-diacyl-sn-glycerol 3-phosphate) by esterifying an acyl-group to the sn-2 position of the glycerol backbone. PA is then transferred to the inner mitochondrial membrane to continue cardiolipin synthesis. Fourth, magnesium-dependent phosphatidate cytidylyltransferase catalyzes the conversion of PA into CDP-diacylglycerol. Fifth, CDP-diacylglycerol--glycerol-3-phosphate 3-phosphatidyltransferase synthesizes phosphatidylglycerophosphate (PGP). Sixth, phosphatidylglycerophosphatase and protein-tyrosine phosphatase dephosphorylates PGP to form phosphatidylglycerol (PG). Last, cardiolipin synthase catalyzes the synthesis of cardiolipin by transferring a phosphatidyl group from a second CDP-diacylglycerol to PG. It requires a divalent metal cation cofactor.

Proteins
Glycerol-3-phosphate dehydrogenase [NAD(+)], cytoplasmic (GPD1, P21695); 1-Acyl-sn-glycerol-3-phosphate acyltransferase epsilon (AGPAT5, Q9NUQ2); Phosphatidate cytidylyltransferase 2 (CDS2, O95674); CDP-diacylglycerol--glycerol-3-phosphate 3-phosphatidyltransferase, mitochondrial (PGS1, Q32NB8); Phosphatidylglycerophosphatase and protein-tyrosine phosphatase 1 (PTPMT1, Q8WUK0); Cardiolipin synthase (CRLS1, Q9UJA2); Glycerol-3-phosphate acyltransferase

Genes in the diagram
GPAM

Metabolites
CDP-DG(i-19:0/i-19:0); Coenzyme A; Cytidine monophosphate; Cytidine triphosphate; Dihydroxyacetone phosphate; Glycerol 3-phosphate; Hydrogen Ion; Isopentadecanoyl-CoA; LysoPA(i-15:0/0:0); NAD; NADH; PA(i-15:0/16:0); PG(16:0/16:0); Phosphate; Pyrophosphate; Water

Reactions among these elements
1. Dihydroxyacetone phosphate + NADH => Glycerol 3-phosphate + NAD; catalysed by Glycerol-3-phosphate dehydrogenase [NAD(+)], cytoplasmic (GPD1)
2. Isopentadecanoyl-CoA + Glycerol 3-phosphate => Coenzyme A + LysoPA(i-15:0/0:0); catalysed by Glycerol-3-phosphate acyltransferase

References
PMID 16678169, PMID 21173190, PMID 22409430, PMID 16460752, PMID 24549054, PMID 7772607, PMID 14702039, PMID 17974005